Purine metabolism in Alicycliphilus denitrificans
Subsystem of 179636.0 (lanl/friendlyNets), a genome-scale metabolic model of Alicycliphilus denitrificans. It holds 65 reactions and 50 genes.
The model file names no subsystems; reactions are grouped by the subsystem or pathway that their identifiers have in BiGG, VMH, KEGG or MetaCyc, so a group may be only a fragment of its pathway.

- HYXN + H2O + NAD ⇌ XAN + NADH + H+ in the cytosol. hypoxanthine:NAD+ oxidoreductase (EC 1.17.1.4), encoded by QKD42098.1 or QKD43193.1 or QKD43193.1 or QKD42099.1 or QKD43192.1.
- H2O + NAD + XAN → Urate + NADH + H+ in the cytosol. xanthine:NAD+ oxidoreductase (EC 1.1.1.204, 1.17.1.4), encoded by (QKD42099.1 or QKD43192.1) and (QKD42098.1 or QKD43193.1) and QKD43193.1.
- PRPP + XAN → PPi + H+ + XMP in the cytosol. XMP:pyrophosphate phosphoribosyltransferase (EC 2.4.2.22, 2.4.2.8), encoded by QKD44872.1.
- H2O + ATP + L-Glutamine + XMP → PPi + AMP + L-Glutamate + 3 H+ + GMP in the cytosol. Xanthosine-5'-phosphate:L-glutamine amido-ligase (AMP-forming) (EC 6.3.5.2), encoded by QKD44484.1 or QKD44484.1.
- GMP + NADPH + 2 H+ → NADP + NH3 + IMP in the cytosol. inosine-5'-phosphate:NADP+ oxidoreductase (aminating) (EC 1.6.6.8, 1.7.1.7), encoded by QKD43347.1.
- GTP + L-Aspartate + IMP → Phosphate + GDP + 2 H+ + Adenylosuccinate in the cytosol. IMP:L-aspartate ligase (GDP-forming) (EC 6.3.4.4), encoded by QKD44873.1.
- Adenylosuccinate ⇌ AMP + Fumarate in the cytosol. N6-(1,2-dicarboxyethyl)AMP AMP-lyase (fumarate-forming) (EC 4.3.2.2), encoded by QKD46052.1 or QKD46052.1.
- SAICAR ⇌ H+ + Fumarate + AICAR in the cytosol. 1-(5'-Phosphoribosyl)-5-amino-4-(N-succinocarboxamide)-imidazole AMP-lyase (EC 4.3.2.2), encoded by QKD46052.1.
- AICAR + PPi + H+ ⇌ PRPP + 5-Amino-4-imidazolecarboxyamide in the cytosol. 1-(5'-Phosphoribosyl)-5-amino-4-imidazolecarboxamide:pyrophosphate phosphoribosyltransferase (EC 2.4.2.7), encoded by QKD46192.1.
- PRPP + Adenine → PPi + AMP + H+ in the cytosol. AMP:diphosphate phospho-D-ribosyltransferase (EC 2.4.2.7, 2.4.2.8), encoded by QKD46192.1.
- H2O + L-Glutamine + PRPP → 5-Phosphoribosylamine + PPi + L-Glutamate + H+ in the cytosol. 5-phosphoribosylamine:diphosphate phospho-alpha-D-ribosyltransferase (glutamate-amidating) (EC 2.4.2.14), encoded by QKD43544.1.
- ATP + Glycine + 5-Phosphoribosylamine → ADP + Phosphate + H+ + GAR in the cytosol. 5-Phospho-D-ribosylamine:glycine ligase (ADP-forming) (EC 6.3.4.13), encoded by QKD44329.1.
- 10-Formyltetrahydrofolate + GAR ⇌ H+ + Tetrahydrofolate + N-Formyl-GAR in the cytosol. 10-Formyltetrahydrofolate:5'-phosphoribosylglycinamide formyltransferase (EC 2.1.2.2), encoded by QKD43304.1.
- 10-Formyltetrahydrofolate + AICAR ⇌ Tetrahydrofolate + FAICAR in the cytosol. 10-Formyltetrahydrofolate:5'-phosphoribosyl-5-amino-4-imidazolecarboxamide formyltransferase (EC 2.1.2.3), encoded by QKD45419.1.
- H2O + IMP ⇌ FAICAR in the cytosol. IMP 1,2-hydrolase (decyclizing) (EC 2.1.2.3, 3.5.4.10), encoded by QKD45419.1.
- H2O + ATP + L-Glutamine + N-Formyl-GAR → ADP + Phosphate + L-Glutamate + H+ + 5'-Phosphoribosylformylglycinamidine in the cytosol. 5'-Phosphoribosylformylglycinamide:L-glutamine amido-ligase (ADP-forming) (EC 6.3.5.3), encoded by QKD43875.1 and QKD43875.1.
- 5'-Phosphoribosylformylglycinamidine + ATP → AIR + ADP + Phosphate + H+ in the cytosol. 2-(Formamido)-N1-(5-phosphoribosyl)acetamidine cyclo-ligase (ADP-forming) (EC 6.3.3.1), encoded by QKD43456.1.
- ATP + H2CO3 + AIR → ADP + Phosphate + H+ + 5-phosphoribosyl-5-carboxyaminoimidazole in the cytosol. 5-amino-1-(5-phospho-D-ribosyl)imidazole:carbon-dioxide ligase (ADP-forming) (EC 6.3.4.18), encoded by QKD45931.1.
- 5-phosphoribosyl-5-carboxyaminoimidazole ⇌ 5'-Phosphoribosyl-4-carboxy-5-aminoimidazole in the cytosol. 5-carboxyamino-1-(5-phospho-D-ribosyl)imidazole carboxymutase (EC 5.4.99.18), encoded by QKD45930.1.
- 5'-Phosphoribosyl-4-carboxy-5-aminoimidazole + ATP + L-Aspartate → SAICAR + ADP + Phosphate + H+ in the cytosol. 1-(5-Phosphoribosyl)-5-amino-4-carboxyimidazole:L-aspartate ligase (ADP-forming) (EC 6.3.2.6), encoded by QKD45928.1.
- Guanine + PRPP → PPi + H+ + GMP in the cytosol. GMP:diphosphate 5-phospho-alpha-D-ribosyltransferase (EC 2.4.2.22, 2.4.2.7, 2.4.2.8), encoded by QKD44872.1.
- H2O + GMP → Guanosine + Phosphate in the cytosol. Guanosine 5'-monophosphate phosphohydrolase (EC 3.1.3.5), encoded by QKD43992.1 or QKD42930.1 or QKD44893.1.
- ATP + H+ + GMP ⇌ ADP + GDP in the cytosol. ATP:GMP phosphotransferase (EC 2.7.4.8), encoded by QKD43165.1.
- H2O + IMP → Inosine + Phosphate in the cytosol. Inosine 5'-monophosphate phosphohydrolase (EC 3.1.3.5, 3.1.3.99), encoded by QKD42930.1 or QKD43992.1 or QKD44893.1.
- ATP + Inosine → ADP + H+ + IMP in the cytosol. ATP:inosine 5'-phosphotransferase (EC 2.7.1.73), no gene assigned.
- H2O + NAD + IMP ⇌ NADH + H+ + XMP in the cytosol. IMP:NAD+ oxidoreductase (EC 1.1.1.205), encoded by QKD44485.1.
- H2O + XMP → Xanthosine + Phosphate in the cytosol. Xanthosine 5'-phosphate phosphohydrolase (EC 3.1.3.5), encoded by QKD42930.1 or QKD44893.1 or QKD43992.1.
- XTP + H2O → XMP + PPi + 2 H+ in the cytosol. XTP pyrophosphohydrolase (EC 3.6.1.-, 3.6.1.19, 3.6.1.66), encoded by QKD43141.1.
- Guanosine 3',5'-bis(diphosphate) + H2O → PPi + GDP in the cytosol. guanosine-3',5'-bis(diphosphate) 3'-diphosphohydrolase (EC 3.1.7.2), encoded by QKD43167.1.
- ATP + AMP + H+ ⇌ 2 ADP in the cytosol. ATP:AMP phosphotransferase (EC 2.7.4.3), encoded by QKD43857.1.
- H2O + AMP ⇌ ribose-5-phosphate + Adenine in the cytosol. AMP phosphoribohydrolase (EC 3.2.2.4), encoded by QKD42689.1.
- dGMP + H2O → Deoxyguanosine + Phosphate in the cytosol. 2'-Deoxyguanosine 5'-monophosphate phosphohydrolase (EC 3.1.3.5), encoded by QKD42930.1 or QKD44893.1 or QKD43992.1.
- GTP + trdrd → H2O + dGTP + trdox in the cytosol. 2'-Deoxyguanosine 5'-triphosphate:oxydized-thioredoxin 2'-oxidoreductase (EC 1.17.4.2), encoded by QKD42238.1.
- dGTP + Pyruvate ⇌ dGDP + Phosphoenolpyruvate + H+ in the cytosol. dGTP:pyruvate 2-O-phosphotransferase (EC 2.7.1.40), encoded by QKD46390.1.
- Pyruvate + dATP ⇌ Phosphoenolpyruvate + H+ + dADP in the cytosol. dATP:pyruvate 2-O-phosphotransferase (EC 2.7.1.40), encoded by QKD46390.1.
- dAMP + ATP + H+ ⇌ ADP + dADP in the cytosol. ATP:dAMP phosphotransferase (EC 2.7.4.11, 2.7.4.3), encoded by QKD43857.1.
- ATP + dADP ⇌ ADP + dATP in the cytosol. ATP:dADP phosphotransferase (EC 2.7.4.6), encoded by QKD44888.1.
- ATP + H+ + dGMP ⇌ ADP + dGDP in the cytosol. ATP:(d)GMP phosphotransferase (EC 2.7.4.12, 2.7.4.8), encoded by QKD43165.1.
- ATP + dGDP ⇌ ADP + dGTP in the cytosol. ATP:dGDP phosphotransferase (EC 2.7.4.6), encoded by QKD44888.1.
- ATP + GDP ⇌ ADP + GTP in the cytosol. ATP:GDP phosphotransferase (EC 2.7.4.6), encoded by QKD44888.1.
- H2O + AMP → Adenosine + Phosphate in the cytosol. Adenosine 5'-monophosphate phosphohydrolase (EC 3.1.3.5), encoded by QKD42930.1 or QKD44893.1.
- H2O + H+ + Adenosine → NH3 + Inosine in the cytosol. Adenosine aminohydrolase (EC 3.5.4.4), encoded by QKD43431.1.
- AppppA + H2O → 2 ADP in the cytosol. P1,P4-bis(5'-adenosyl)-tetraphosphate nucleotidebisphosphohydrolase (EC 3.6.1.41), encoded by QKD44958.1.
- IDP + ATP ⇌ ADP + ITP in the cytosol. ATP:IDP phosphotransferase (EC 2.7.4.6), encoded by QKD44888.1.
- ITP + H2O → IMP + PPi + 2 H+ in the cytosol. Inosine 5'-triphosphate pyrophosphohydrolase (EC 3.6.1.-, 3.6.1.19, 3.6.1.8), encoded by QKD43141.1.
- ADPribose + H2O → AMP + 2 H+ + ribose-5-phosphate in the cytosol. ADPribose ribophosphohydrolase (EC 3.6.1.-, 3.6.1.13, 3.6.1.21), encoded by QKD42962.1.
- ADP + trdrd → H2O + dADP + trdox in the cytosol. 2'-Deoxyadenosine 5'-diphosphate:oxidized-thioredoxin 2'-oxidoreductase (EC 1.17.4.1), encoded by QKD45444.1 or QKD45443.1.
- ATP + Sulfate → PPi + APS in the cytosol. ATP:sulfate adenylyltransferase (EC 2.7.7.4), encoded by QKD43745.1 or QKD43744.1.
- Pyruvate + GTP → GDP + Phosphoenolpyruvate + H+ in the cytosol. GTP:pyruvate 2-O-phosphotransferase (EC 2.7.1.40), encoded by QKD46390.1.
- ATP + GTP → Guanosine 5'-triphosphate,3'-diphosphate + AMP + 2 H+ in the cytosol. ATP:GTP 3'-diphosphotransferase (EC 2.7.6.5), encoded by QKD43378.1 or QKD44199.1 or QKD43167.1.
- ATP → PPi + H+ + cAMP in the cytosol. ATP diphosphate-lyase (cyclizing; 3',5'-cyclic-AMP-forming) (EC 4.6.1.1), encoded by QKD45226.1 or QKD46208.1 or QKD43885.1.
- cAMP + H2O ⇌ AMP + H+ in the cytosol. Adenosine 3',5'-phosphate 5'-nucleotidohydrolase (EC 3.1.4.17, 3.1.4.53), encoded by QKD43291.1.
- H2O + GTP → Phosphate + GDP + H+ in the cytosol. GTP phosphohydrolase (vesicle-releasing) (EC 3.6.1.15, 3.6.1.5, 3.6.5.1), encoded by QKD43330.1.
- H2O + dAMP → Deoxyadenosine + Phosphate in the cytosol. 2'-Deoxyadenosine 5'-monophosphate phosphohydrolase (EC 3.1.3.5), encoded by QKD42930.1 or QKD43992.1 or QKD44893.1.
- H2O + H+ + Deoxyadenosine → Deoxyinosine + NH3 in the cytosol. Deoxyadenosine aminohydrolase (EC 3.5.4.4), encoded by QKD43431.1.
- GDP + trdrd → H2O + dGDP + trdox in the cytosol. 2'-Deoxyguanosine 5'-diphosphate:oxidized-thioredoxin 2'-oxidoreductase (EC 1.17.4.1), encoded by QKD45444.1 or QKD45443.1 or QKD44003.1.
- 5-Hydroxyisourate + H2O → 5-Hydroxy-2-oxo-4-ureido-2,5-dihydro-1H-imidazole-5-carboxylate + H+ in the cytosol. 5-Hydroxyisourate amidohydrolase (EC 3.5.2.17), encoded by QKD44975.1.
- H+ + 5-Hydroxy-2-oxo-4-ureido-2,5-dihydro-1H-imidazole-5-carboxylate → (S)-(+)-allantoin + CO2 in the cytosol. 5-hydroxy-2-oxo-4-ureido-2,5-dihydro-1H-imidazole-5-carboxylate carboxy-lyase [(S)-allantoin-forming] (EC 4.1.1.97), encoded by QKD44991.1.
- 5-Hydroxy-2-oxo-4-ureido-2,5-dihydro-1H-imidazole-5-carboxylate → (R)-Allantoin + CO2 in the cytosol. rxn04457, no gene assigned.
- H2O + H+ + Guanine → NH3 + XAN in the cytosol. Guanine aminohydrolase (EC 3.5.4.3), encoded by QKD43660.1 or QKD43191.1.
- Allantoate + H2O + 2 H+ → CO2 + NH3 + Ureidoglycine in the cytosol. allantoate amidinohydrolase (decarboxylating) (EC 3.5.3.9), encoded by QKD44991.1.
- Ureidoglycine + H2O ⇌ Ureidoglycolate + NH3 in the cytosol. Ureidoglycine aminohydrolase (EC 3.5.3.-, 3.5.3.26), encoded by QKD44991.1.
- dIDP + ATP ⇌ ADP + dITP in the cytosol. ATP:dIDP phosphotransferase (EC 2.7.4.6), encoded by QKD44888.1.
- dITP + H2O → dIMP + PPi + 2 H+ in the cytosol. 2'-Deoxyinosine-5'-triphosphate pyrophosphohydrolase (EC 3.6.1.-, 3.6.1.19), encoded by QKD43141.1.
- ATP + trdrd → H2O + dATP + trdox in the cytosol. 2'-Deoxyadenosine 5'-triphosphate:oxydized-thioredoxin 2'-oxidoreductase (EC 1.17.4.2), encoded by QKD42238.1.

Genes: QKD46052.1, QKD46192.1, QKD42098.1, QKD43193.1, QKD42099.1, QKD43192.1, QKD43141.1, QKD43291.1, QKD43167.1, QKD43347.1, QKD43857.1, QKD43992.1, QKD42930.1, QKD44893.1, QKD42689.1, QKD46390.1, QKD44484.1, QKD42238.1, QKD43544.1, QKD44888.1, QKD44873.1, QKD44958.1, QKD43165.1, QKD44872.1, QKD45928.1, QKD45419.1, QKD45930.1, QKD42962.1, QKD44991.1, QKD44329.1, QKD45444.1, QKD45443.1, QKD43745.1, QKD43744.1, QKD43378.1, QKD44199.1, QKD45226.1, QKD46208.1, QKD43885.1, QKD43456.1, QKD44485.1, QKD43330.1, QKD43875.1, QKD44003.1, QKD44975.1, QKD43660.1, QKD43191.1, QKD45931.1, QKD43304.1, QKD43431.1